A KEGG organism pathway
Organism: Acinetobacter baumannii TYTH-1 (Prokaryotes > Bacteria > other Gammaproteobacteria > Acinetobacter)
Projected from a reference pathway through KEGG orthologs, so not all of it need apply to this organism.

## Reactions
  L-Tyrosine => L-Tyrosyl-tRNA(Tyr). ATP + L-Tyrosine + tRNA(Tyr) <=> AMP + Diphosphate + L-Tyrosyl-tRNA(Tyr) (R02918, EC 6.1.1.1). Catalysed by tyrosyl-tRNA synthetase: M3Q_247.
  L-Alanine => L-Alanyl-tRNA. ATP + L-Alanine + tRNA(Ala) <=> AMP + Diphosphate + L-Alanyl-tRNA (R03038, EC 6.1.1.7). Catalysed by alanyl-tRNA synthetase: M3Q_1531.
  L-Asparaginyl-tRNA(Asn) => L-Aspartyl-tRNA(Asn). L-Asparaginyl-tRNA(Asn) + L-Glutamate + Orthophosphate + ADP <=> L-Aspartyl-tRNA(Asn) + L-Glutamine + ATP + H2O (R04212, EC 6.3.5.6). Catalysed by aspartyl-tRNA(Asn)/glutamyl-tRNA(Gln) amidotransferase subunit A: M3Q_3264; aspartyl-tRNA(Asn)/glutamyl-tRNA(Gln) amidotransferase subunit B: M3Q_3265; aspartyl-tRNA(Asn)/glutamyl-tRNA(Gln) amidotransferase subunit C: M3Q_3263.
  L-Cysteine => L-Cysteinyl-tRNA(Cys). ATP + L-Cysteine + tRNA(Cys) <=> AMP + Diphosphate + L-Cysteinyl-tRNA(Cys) (R03650, EC 6.1.1.16). Catalysed by cysteinyl-tRNA synthetase: M3Q_1602.
  L-Glutamine => Glutaminyl-tRNA. ATP + L-Glutamine + tRNA(Gln) <=> AMP + Diphosphate + Glutaminyl-tRNA (R03652, EC 6.1.1.18). Catalysed by glutaminyl-tRNA synthetase: M3Q_2555.
  Glutaminyl-tRNA => L-Glutamyl-tRNA(Gln). Glutaminyl-tRNA + L-Glutamate + Orthophosphate + ADP <=> L-Glutamyl-tRNA(Gln) + L-Glutamine + ATP + H2O (R03905, EC 6.3.5.7). Catalysed by aspartyl-tRNA(Asn)/glutamyl-tRNA(Gln) amidotransferase subunit A: M3Q_3264; aspartyl-tRNA(Asn)/glutamyl-tRNA(Gln) amidotransferase subunit B: M3Q_3265; aspartyl-tRNA(Asn)/glutamyl-tRNA(Gln) amidotransferase subunit C: M3Q_3263.
  Glycine => Glycyl-tRNA(Gly). ATP + Glycine + tRNA(Gly) <=> AMP + Diphosphate + Glycyl-tRNA(Gly) (R03654, EC 6.1.1.14). Catalysed by glycyl-tRNA synthetase alpha chain: M3Q_3549; glycyl-tRNA synthetase beta chain: M3Q_3550.
  L-Histidine => L-Histidyl-tRNA(His). ATP + L-Histidine + tRNA(His) <=> AMP + Diphosphate + L-Histidyl-tRNA(His) (R03655, EC 6.1.1.21). Catalysed by histidyl-tRNA synthetase: M3Q_757.
  L-Isoleucine => L-Isoleucyl-tRNA(Ile). ATP + L-Isoleucine + tRNA(Ile) <=> AMP + Diphosphate + L-Isoleucyl-tRNA(Ile) (R03656, EC 6.1.1.5). Catalysed by isoleucyl-tRNA synthetase: M3Q_252.
  L-Leucine => L-Leucyl-tRNA. ATP + L-Leucine + tRNA(Leu) <=> AMP + Diphosphate + L-Leucyl-tRNA (R03657, EC 6.1.1.4). Catalysed by leucyl-tRNA synthetase: M3Q_793.
  L-Lysine => L-Lysyl-tRNA. ATP + L-Lysine + tRNA(Lys) <=> AMP + Diphosphate + L-Lysyl-tRNA (R03658, EC 6.1.1.6). Catalysed by lysyl-tRNA synthetase, class II: M3Q_1296.
  L-Methionine => L-Methionyl-tRNA. ATP + L-Methionine + tRNA(Met) <=> AMP + Diphosphate + L-Methionyl-tRNA (R03659, EC 6.1.1.10). Catalysed by methionyl-tRNA synthetase: M3Q_983.
  L-Phenylalanine => L-Phenylalanyl-tRNA(Phe). ATP + L-Phenylalanine + tRNA(Phe) <=> AMP + Diphosphate + L-Phenylalanyl-tRNA(Phe) (R03660, EC 6.1.1.20). Catalysed by phenylalanyl-tRNA synthetase alpha chain: M3Q_849; phenylalanyl-tRNA synthetase beta chain: M3Q_850.
  L-Proline => L-Prolyl-tRNA(Pro). ATP + L-Proline + tRNA(Pro) <=> AMP + Diphosphate + L-Prolyl-tRNA(Pro) (R03661, EC 6.1.1.15). Catalysed by prolyl-tRNA synthetase: M3Q_3296.
  L-Serine => L-Seryl-tRNA(Ser). ATP + L-Serine + tRNA(Ser) <=> AMP + Diphosphate + L-Seryl-tRNA(Ser) (R03662, EC 6.1.1.11). Catalysed by seryl-tRNA synthetase: M3Q_3209.
  L-Threonine => L-Threonyl-tRNA(Thr). ATP + L-Threonine + tRNA(Thr) <=> AMP + Diphosphate + L-Threonyl-tRNA(Thr) (R03663, EC 6.1.1.3). Catalysed by threonyl-tRNA synthetase: M3Q_839.
  L-Tryptophan => L-Tryptophanyl-tRNA(Trp). ATP + L-Tryptophan + tRNA(Trp) <=> AMP + Diphosphate + L-Tryptophanyl-tRNA(Trp) (R03664, EC 6.1.1.2). Catalysed by tryptophanyl-tRNA synthetase: M3Q_3183, M3Q_3310.
  L-Valine => L-Valyl-tRNA(Val). ATP + L-Valine + tRNA(Val) <=> AMP + Diphosphate + L-Valyl-tRNA(Val) (R03665, EC 6.1.1.9). Catalysed by valyl-tRNA synthetase: M3Q_3225.
  L-Aspartate => L-Aspartyl-tRNA(Asp). tRNA(Asp) + L-Aspartate + ATP <=> L-Aspartyl-tRNA(Asp) + Diphosphate + AMP (R05577, EC 6.1.1.12). Catalysed by aspartyl-tRNA synthetase: M3Q_3381.
  L-Glutamate => L-Glutamyl-tRNA(Glu). tRNA(Glu) + L-Glutamate + ATP <=> L-Glutamyl-tRNA(Glu) + Diphosphate + AMP (R05578, EC 6.1.1.17). Catalysed by glutamyl-tRNA synthetase: M3Q_3635.
  L-Serine => L-Seryl-tRNA(Sec). ATP + L-Serine + tRNA(Sec) <=> AMP + Diphosphate + L-Seryl-tRNA(Sec) (R08218, EC 6.1.1.11). Catalysed by seryl-tRNA synthetase: M3Q_3209.

## Other genes on the map
  M3Q_3699: tRNA-Ala [K14218]
  M3Q_3711: tRNA-Ala [K14218]
  M3Q_3730: tRNA-Ala [K14218]
  M3Q_3742: tRNA-Ala [K14218]
  M3Q_3744: tRNA-Ala [K14218]
  M3Q_3713: tRNA-Arg [K14219]
  M3Q_3718: tRNA-Arg [K14219]
  M3Q_3721: tRNA-Arg [K14219]
  M3Q_3729: tRNA-Arg [K14219]
  M3Q_3738: tRNA-Arg [K14219]
  M3Q_3739: tRNA-Arg [K14219]
  M3Q_3740: tRNA-Arg [K14219]
  M3Q_3722: tRNA-Asn [K14220]
  M3Q_3723: tRNA-Asn [K14220]
  M3Q_3724: tRNA-Asn [K14220]
  M3Q_3725: tRNA-Asn [K14220]
  M3Q_3747: tRNA-Asp [K14221]
  M3Q_3748: tRNA-Asp [K14221]
  M3Q_3750: tRNA-Asp [K14221]
  M3Q_3726: tRNA-Cys [K14222]
  M3Q_3764: tRNA-Gln [K14223]
  M3Q_3765: tRNA-Gln [K14223]
  M3Q_3766: tRNA-Gln [K14223]
  M3Q_3767: tRNA-Gln [K14223]
  M3Q_3731: tRNA-Glu [K14224]
  M3Q_3732: tRNA-Glu [K14224]
  M3Q_3733: tRNA-Glu [K14224]
  M3Q_3763: tRNA-Glu [K14224]
  M3Q_3700: tRNA-Gly [K14225]
  M3Q_3701: tRNA-Gly [K14225]
  M3Q_3704: tRNA-Gly [K14225]
  M3Q_3760: tRNA-Gly [K14225]
  M3Q_3761: tRNA-Gly [K14225]
  M3Q_3762: tRNA-Gly [K14225]
  M3Q_3770: tRNA-Gly [K14225]
  M3Q_3771: tRNA-Gly [K14225]
  M3Q_3714: tRNA-His [K14226]
  M3Q_3698: tRNA-Ile [K14227]
  M3Q_3710: tRNA-Ile [K14227]
  M3Q_3741: tRNA-Ile [K14227]
  M3Q_3743: tRNA-Ile [K14227]
  M3Q_3707: tRNA-Leu [K14228]
  M3Q_3727: tRNA-Leu [K14228]
  M3Q_3728: tRNA-Leu [K14228]
  M3Q_3745: tRNA-Leu [K14228]
  M3Q_3755: tRNA-Leu [K14228]
  M3Q_3757: tRNA-Leu [K14228]
  M3Q_3768: tRNA-Lys [K14229]
  M3Q_3769: tRNA-Lys [K14229]
  M3Q_3708: tRNA-Met [K14230]
  M3Q_3709: tRNA-Met [K14230]
  M3Q_3716: tRNA-Met [K14230]
  M3Q_3717: tRNA-Met [K14230]
  M3Q_3720: tRNA-Met [K14230]
  M3Q_3759: tRNA-Met [K14230]
  M3Q_3735: tRNA-Phe [K14231]
  M3Q_3736: tRNA-Phe [K14231]
  M3Q_3712: tRNA-Pro [K14232]
  M3Q_3715: tRNA-Pro [K14232]
  M3Q_3719: tRNA-Ser [K14233]
  M3Q_3734: tRNA-Ser [K14233]
  M3Q_3737: tRNA-Ser [K14233]
  M3Q_3752: tRNA-Ser [K14233]
  M3Q_3697: tRNA-Thr [K14234]
  M3Q_3702: tRNA-Thr [K14234]
  M3Q_3705: tRNA-Thr [K14234]
  M3Q_3706: tRNA-Trp [K14235]
  M3Q_3756: tRNA-Trp [K14235]
  M3Q_3758: tRNA-Trp [K14235]
  M3Q_3703: tRNA-Tyr [K14236]
  M3Q_3746: tRNA-Val [K14237]
  M3Q_3749: tRNA-Val [K14237]
  M3Q_3751: tRNA-Val [K14237]
  M3Q_3753: tRNA-Val [K14237]
  M3Q_3754: tRNA-Leu [K14237]

This pathway is Aminoacyl-tRNA biosynthesis - Acinetobacter baumannii TYTH-1.
KEGG pathway abh00970
Class: Genetic Information Processing > Translation
